Pentose and glucuronate interconversions in Enterococcus faecalis B1327
Subsystem of AGORA2 Enterococcus faecalis B1327, a genome-scale metabolic model of Enterococcus faecalis B1327, version 2.01. It holds 7 reactions and 9 genes.

1. L-arabinitol:NADP oxidoreductase, EC 1.1.1.21
   L-arabinitol + Nicotinamide adenine dinucleotide phosphate <=> L-arabinose + proton + Nicotinamide adenine dinucleotide phosphate - reduced  (cytosol)
   Genes: QAI_RS05905 or QAI_RS08415

2. D-mannonate hydrolyase, EC 4.2.1.8
   D-Mannonate => 2-Dehydro-3-deoxy-D-gluconate + Water  (cytosol)
   Genes: QAI_RS17860

3. 2-dehydro-3-deoxygluconokinase, EC 2.7.1.178, 2.7.1.45
   2-Dehydro-3-deoxy-D-gluconate + ATP => 2-Dehydro-3-deoxy-D-gluconate 6-phosphate + ADP + proton  (cytosol)
   Genes: QAI_RS04840 or QAI_RS13825

4. L-ribulose-5-phosphate 3-epimerase, EC 5.1.3.22, 5.-.-.-
   L-Ribulose 5-phosphate <=> L-Xylulose 5-phosphate  (cytosol)
   Genes: 1151210.3.2682_38.peg

5. L-ribulose-phosphate 4-epimerase, EC 5.1.3.4
   L-Ribulose 5-phosphate <=> D-xylulose 5-phosphate(2-)  (cytosol)
   Genes: QAI_RS08385

6. Rhamnulokinase, EC 2.7.1.5
   ATP + L-xylulose <=> ADP + proton + L-Xylulose 1-phosphate  (cytosol)
   Genes: QAI_RS04880

7. xylose isomerase, EC 5.3.1.5
   aldehydo-D-xylose <=> D-xylulose  (cytosol)
   Genes: QAI_RS05535